A KEGG organism pathway
Organism: Achromobacter xylosoxidans NBRC 15126 = ATCC 27061 (Prokaryotes > Bacteria > Betaproteobacteria > Achromobacter)
The steps and any description are KEGG's general ones. This genome's genes are matched to them by orthology.
Only part of this genome's gene assignments is listed here.

[Genes]
* AX27061_1724: Replicative DNA helicase [K02314; EC 5.6.2.3]
* AX27061_1720: Primosomal replication protein N [K02686]
* AX27061_0071: DNA topoisomerase III [K03169; EC 5.6.2.1]
* AX27061_1015: Holliday junction DNA helicase RuvB [K03551; EC 5.6.2.4]
* AX27061_2736: ATP-dependent DNA helicase RecG [K03655; EC 5.6.2.4]
* AX27061_3844: ATP-dependent DNA helicase UvrD/PcrA [K03657; EC 5.6.2.4]

The pathway described above: Homologous recombination - Achromobacter xylosoxidans NBRC 15126 = ATCC 27061
KEGG pathway axn03440
Class: Genetic Information Processing > Replication and repair

Homologous recombination (HR) is essential for the accurate repair of DNA double-strand breaks (DSBs), potentially lethal lesions. HR takes place in the late S-G2 phase of the cell cycle and involves the generation of a single-stranded region of DNA, followed by strand invasion, formation of a Holliday junction, DNA synthesis using the intact strand as a template, branch migration and resolution. It is investigated that RecA/Rad51 family proteins play a central role. The breast cancer susceptibility protein Brca2 and the RecQ helicase BLM (Bloom syndrome mutated) are tumor suppressors that maintain genome integrity, at least in part, through HR.
